One subsystem of The Consensus Genome-Scale Metabolic Model of Yeast (hongzhonglu/digital_cell_course), a genome-scale metabolic model of Saccharomyces cerevisiae S288C: 72 reactions and 3 genes.

1. laurate transport, cytoplasm-ER membrane
   laurate [cytoplasm] <-> laurate [endoplasmic reticulum membrane]
   MetaNetX MNXR135773

2. myristate transport, cytoplasm-ER membrane
   myristate [cytoplasm] <-> myristate [endoplasmic reticulum membrane]
   MetaNetX MNXR128297

3. palmitate transport, cytoplasm-ER membrane
   palmitate [cytoplasm] <-> palmitate [endoplasmic reticulum membrane]
   MetaNetX MNXR99101

4. palmitoleate transport, cytoplasm-ER membrane
   palmitoleate [cytoplasm] <-> palmitoleate [endoplasmic reticulum membrane]

5. stearate transport, cytoplasm-ER membrane
   stearate [cytoplasm] <-> stearate [endoplasmic reticulum membrane]
   MetaNetX MNXR99109

6. oleate transport, cytoplasm-ER membrane
   oleate [cytoplasm] <-> oleate [endoplasmic reticulum membrane]
   MetaNetX MNXR99110

7. malonyl-CoA transport, cytoplasm-ER membrane
   malonyl-CoA [cytoplasm] <-> malonyl-CoA [endoplasmic reticulum membrane]

8. lauroyl-CoA transport, cytoplasm-ER membrane
   lauroyl-CoA [cytoplasm] <-> lauroyl-CoA [endoplasmic reticulum membrane]

9. myristoyl-CoA transport, cytoplasm-ER membrane
   myristoyl-CoA [cytoplasm] <-> myristoyl-CoA [endoplasmic reticulum membrane]

10. palmitoyl-CoA transport, cytoplasm-ER membrane
   palmitoyl-CoA [cytoplasm] <-> palmitoyl-CoA [endoplasmic reticulum membrane]
   MetaNetX MNXR103046

11. palmitoleoyl-CoA transport, cytoplasm-ER membrane
   palmitoleoyl-CoA(4-) [cytoplasm] <-> palmitoleoyl-CoA(4-) [endoplasmic reticulum membrane]

12. stearoyl-CoA transport, cytoplasm-ER membrane
   stearoyl-CoA [cytoplasm] <-> stearoyl-CoA [endoplasmic reticulum membrane]
   MetaNetX MNXR104598

13. oleoyl-CoA transport, cytoplasm-ER membrane
   oleoyl-CoA [cytoplasm] <-> oleoyl-CoA [endoplasmic reticulum membrane]
   MetaNetX MNXR128426

14. icosanoyl-CoA transport, cytoplasm-ER membrane
   icosanoyl-CoA [cytoplasm] <-> icosanoyl-CoA [endoplasmic reticulum membrane]

15. docosanoyl-CoA transport, cytoplasm-ER membrane
   docosanoyl-CoA [cytoplasm] <-> docosanoyl-CoA [endoplasmic reticulum membrane]

16. tetracosanoyl-CoA transport, cytoplasm-ER membrane
   tetracosanoyl-CoA [cytoplasm] <-> tetracosanoyl-CoA [endoplasmic reticulum membrane]
   MetaNetX MNXR137463

17. hexacosanoyl-CoA transport, cytoplasm-ER membrane
   hexacosanoyl-CoA [cytoplasm] <-> hexacosanoyl-CoA [endoplasmic reticulum membrane]
   MetaNetX MNXR124347

18. H+ transport, cytoplasm-ER membrane
   H+ [cytoplasm] <-> H+ [endoplasmic reticulum membrane]
   MetaNetX MNXR100765

19. H2O transport, cytoplasm-ER membrane
   H2O [cytoplasm] <-> H2O [endoplasmic reticulum membrane]
   Genes: AQY2 or AQY1
   MetaNetX MNXR98641

20. CO2 transport, cytoplasm-ER membrane
   carbon dioxide [cytoplasm] <-> carbon dioxide [endoplasmic reticulum membrane]
   MetaNetX MNXR96810

21. coenzyme A transport, cytoplasm-ER membrane
   coenzyme A [cytoplasm] <-> coenzyme A [endoplasmic reticulum membrane]
   MetaNetX MNXR96815

22. NADPH transport, cytoplasm-ER membrane
   NADPH [cytoplasm] <-> NADPH [endoplasmic reticulum membrane]
   MetaNetX MNXR101894

23. NADP(+) transport, cytoplasm-ER membrane
   NADP(+) [cytoplasm] <-> NADP(+) [endoplasmic reticulum membrane]
   MetaNetX MNXR101896

24. O2 transport, cytoplasm-ER membrane
   oxygen [cytoplasm] <-> oxygen [endoplasmic reticulum membrane]
   MetaNetX MNXR102090

25. NADH transport, cytoplasm-ER membrane
   NADH [cytoplasm] <-> NADH [endoplasmic reticulum membrane]
   MetaNetX MNXR101881

26. NAD transport, cytoplasm-ER membrane
   NAD [cytoplasm] <-> NAD [endoplasmic reticulum membrane]
   MetaNetX MNXR101900

27. glycerol 3-phosphate transport, cytoplasm-ER membrane
   glycerol 3-phosphate [cytoplasm] <-> glycerol 3-phosphate [endoplasmic reticulum membrane]
   MetaNetX MNXR100308

28. dihydroxyacetone phosphate transport, cytoplasm-ER membrane
   dihydroxyacetone phosphate [cytoplasm] <-> dihydroxyacetone phosphate [endoplasmic reticulum membrane]
   MetaNetX MNXR97366

29. diphosphate transport, cytoplasm-ER membrane
   diphosphate [cytoplasm] <-> diphosphate [endoplasmic reticulum membrane]
   MetaNetX MNXR103112

30. phosphate transport, cytoplasm-ER membrane
   phosphate [cytoplasm] <-> phosphate [endoplasmic reticulum membrane]
   MetaNetX MNXR102871

31. CTP transport, cytoplasm-ER membrane
   CTP [cytoplasm] <-> CTP [endoplasmic reticulum membrane]
   MetaNetX MNXR96946

32. CDP transport, cytoplasm-ER membrane
   CDP [cytoplasm] <-> CDP [endoplasmic reticulum membrane]
   MetaNetX MNXR96562

33. CMP transport, cytoplasm-ER membrane
   CMP [cytoplasm] <-> CMP [endoplasmic reticulum membrane]
   MetaNetX MNXR96806

34. CDP-ethanolamine transport, cytoplasm-ER membrane
   CDP-ethanolamine [cytoplasm] <-> CDP-ethanolamine [endoplasmic reticulum membrane]

35. CDP-choline transport, cytoplasm-ER membrane
   CDP-choline [cytoplasm] <-> CDP-choline [endoplasmic reticulum membrane]
   MetaNetX MNXR105436

36. ATP transport, cytoplasm-ER membrane
   ATP [cytoplasm] <-> ATP [endoplasmic reticulum membrane]
   MetaNetX MNXR96140

37. AMP transport, cytoplasm-ER membrane
   AMP [cytoplasm] <-> AMP [endoplasmic reticulum membrane]
   MetaNetX MNXR95830

38. L-serine transport, cytoplasm-ER membrane
   L-serine [cytoplasm] <-> L-serine [endoplasmic reticulum membrane]
   Genes: GAP1
   MetaNetX MNXR104354

39. myo-inositol transport, cytoplasm-ER membrane
   myo-inositol [cytoplasm] <-> myo-inositol [endoplasmic reticulum membrane]
   MetaNetX MNXR100848

40. S-adenosyl-L-methionine transport, cytoplasm-ER membrane
   S-adenosyl-L-methionine [cytoplasm] <-> S-adenosyl-L-methionine [endoplasmic reticulum membrane]
   MetaNetX MNXR95809

41. S-adenosyl-L-homocysteine transport, cytoplasm-ER membrane
   S-adenosyl-L-homocysteine [cytoplasm] <-> S-adenosyl-L-homocysteine [endoplasmic reticulum membrane]
   MetaNetX MNXR95626

42. episterol transport, cytoplasm-ER membrane
   episterol [cytoplasm] <-> episterol [endoplasmic reticulum membrane]
   MetaNetX MNXR97944

43. fecosterol transport, cytoplasm-ER membrane
   fecosterol [cytoplasm] <-> fecosterol [endoplasmic reticulum membrane]
   MetaNetX MNXR99529

44. lanosterol transport, cytoplasm-ER membrane
   lanosterol [cytoplasm] <-> lanosterol [endoplasmic reticulum membrane]
   MetaNetX MNXR101014

45. ergosterol transport, cytoplasm-ER membrane
   ergosterol [cytoplasm] <-> ergosterol [endoplasmic reticulum membrane]
   MetaNetX MNXR97950

46. zymosterol transport, cytoplasm-ER membrane
   zymosterol [cytoplasm] <-> zymosterol [endoplasmic reticulum membrane]
   MetaNetX MNXR105285

47. diglyceride (1-16:0, 2-16:1) transport, cytoplasm-ER membrane
   diglyceride (1-16:0, 2-16:1) [cytoplasm] <-> diglyceride (1-16:0, 2-16:1) [endoplasmic reticulum membrane]

48. diglyceride (1-16:1, 2-16:1) transport, cytoplasm-ER membrane
   diglyceride (1-16:1, 2-16:1) [cytoplasm] <-> diglyceride (1-16:1, 2-16:1) [endoplasmic reticulum membrane]

49. diglyceride (1-18:0, 2-16:1) transport, cytoplasm-ER membrane
   diglyceride (1-18:0, 2-16:1) [cytoplasm] <-> diglyceride (1-18:0, 2-16:1) [endoplasmic reticulum membrane]

50. diglyceride (1-18:1, 2-16:1) transport, cytoplasm-ER membrane
   diglyceride (1-18:1, 2-16:1) [cytoplasm] <-> diglyceride (1-18:1, 2-16:1) [endoplasmic reticulum membrane]

51. diglyceride (1-16:0, 2-18:1) transport, cytoplasm-ER membrane
   diglyceride (1-16:0, 2-18:1) [cytoplasm] <-> diglyceride (1-16:0, 2-18:1) [endoplasmic reticulum membrane]

52. diglyceride (1-16:1, 2-18:1) transport, cytoplasm-ER membrane
   diglyceride (1-16:1, 2-18:1) [cytoplasm] <-> diglyceride (1-16:1, 2-18:1) [endoplasmic reticulum membrane]

53. diglyceride (1-18:0, 2-18:1) transport, cytoplasm-ER membrane
   diglyceride (1-18:0, 2-18:1) [cytoplasm] <-> diglyceride (1-18:0, 2-18:1) [endoplasmic reticulum membrane]

54. diglyceride (1-18:1, 2-18:1) transport, cytoplasm-ER membrane
   diglyceride (1-18:1, 2-18:1) [cytoplasm] <-> diglyceride (1-18:1, 2-18:1) [endoplasmic reticulum membrane]

55. 1-phosphatidyl-1D-myo-inositol (1-16:0, 2-16:1) transport, cytoplasm-ER membrane
   1-phosphatidyl-1D-myo-inositol (1-16:0, 2-16:1) [cytoplasm] <-> 1-phosphatidyl-1D-myo-inositol (1-16:0, 2-16:1) [endoplasmic reticulum membrane]

56. 1-phosphatidyl-1D-myo-inositol (1-16:1, 2-16:1) transport, cytoplasm-ER membrane
   1-phosphatidyl-1D-myo-inositol (1-16:1, 2-16:1) [cytoplasm] <-> 1-phosphatidyl-1D-myo-inositol (1-16:1, 2-16:1) [endoplasmic reticulum membrane]

57. 1-phosphatidyl-1D-myo-inositol (1-18:0, 2-16:1) transport, cytoplasm-ER membrane
   1-phosphatidyl-1D-myo-inositol (1-18:0, 2-16:1) [cytoplasm] <-> 1-phosphatidyl-1D-myo-inositol (1-18:0, 2-16:1) [endoplasmic reticulum membrane]

58. 1-phosphatidyl-1D-myo-inositol (1-18:1, 2-16:1) transport, cytoplasm-ER membrane
   1-phosphatidyl-1D-myo-inositol (1-18:1, 2-16:1) [cytoplasm] <-> 1-phosphatidyl-1D-myo-inositol (1-18:1, 2-16:1) [endoplasmic reticulum membrane]

59. 1-phosphatidyl-1D-myo-inositol (1-16:0, 2-18:1) transport, cytoplasm-ER membrane
   1-phosphatidyl-1D-myo-inositol (1-16:0, 2-18:1) [cytoplasm] <-> 1-phosphatidyl-1D-myo-inositol (1-16:0, 2-18:1) [endoplasmic reticulum membrane]

60. 1-phosphatidyl-1D-myo-inositol (1-16:1, 2-18:1) transport, cytoplasm-ER membrane
   1-phosphatidyl-1D-myo-inositol (1-16:1, 2-18:1) [cytoplasm] <-> 1-phosphatidyl-1D-myo-inositol (1-16:1, 2-18:1) [endoplasmic reticulum membrane]

61. 1-phosphatidyl-1D-myo-inositol (1-18:0, 2-18:1) transport, cytoplasm-ER membrane
   1-phosphatidyl-1D-myo-inositol (1-18:0, 2-18:1) [cytoplasm] <-> 1-phosphatidyl-1D-myo-inositol (1-18:0, 2-18:1) [endoplasmic reticulum membrane]

62. 1-phosphatidyl-1D-myo-inositol (1-18:1, 2-18:1) transport, cytoplasm-ER membrane
   1-phosphatidyl-1D-myo-inositol (1-18:1, 2-18:1) [cytoplasm] <-> 1-phosphatidyl-1D-myo-inositol (1-18:1, 2-18:1) [endoplasmic reticulum membrane]

63. sn-glycero-3-phosphocholine transport, ER membrane-cytoplasm
   sn-glycero-3-phosphocholine [endoplasmic reticulum membrane] <-> sn-glycero-3-phosphocholine [cytoplasm]
   MetaNetX MNXR99874

64. ergosterol ester transport, ER membrane-cytoplasm
   ergosterol ester backbone [endoplasmic reticulum membrane] <-> ergosterol ester backbone [cytoplasm]
   Note: pseudo-reaction part of the SLIMEr formalism (PR #112); units in mg/gDWh

65. phosphatidyl-L-serine transport, ER membrane-cytoplasm
   phosphatidyl-L-serine backbone [endoplasmic reticulum membrane] <-> phosphatidyl-L-serine backbone [cytoplasm]
   MetaNetX MNXR103315
   Note: pseudo-reaction part of the SLIMEr formalism (PR #112); units in mg/gDWh

66. phosphatidylcholine transport, ER membrane-cytoplasm
   phosphatidylcholine backbone [endoplasmic reticulum membrane] <-> phosphatidylcholine backbone [cytoplasm]
   MetaNetX MNXR102406
   Note: pseudo-reaction part of the SLIMEr formalism (PR #112); units in mg/gDWh

67. phosphatidylethanolamine transport, ER membrane-cytoplasm
   phosphatidylethanolamine backbone [endoplasmic reticulum membrane] <-> phosphatidylethanolamine backbone [cytoplasm]
   MetaNetX MNXR102505
   Note: pseudo-reaction part of the SLIMEr formalism (PR #112); units in mg/gDWh

68. triglyceride transport, ER membrane-cytoplasm
   triglyceride backbone [endoplasmic reticulum membrane] <-> triglyceride backbone [cytoplasm]
   MetaNetX MNXR104713
   Note: pseudo-reaction part of the SLIMEr formalism (PR #112); units in mg/gDWh

69. phosphatidate transport
   phosphatidate backbone [endoplasmic reticulum membrane] -> phosphatidate backbone [cytoplasm]
   Note: pseudo-reaction part of the SLIMEr formalism (PR #112); units in mg/gDWh

70. diglyceride transport
   diglyceride backbone [endoplasmic reticulum membrane] -> diglyceride backbone [cytoplasm]
   Note: pseudo-reaction part of the SLIMEr formalism (PR #112); units in mg/gDWh

71. sn-2-acyl-1-lysophosphatidylinositol transport
   sn-2-acyl-1-lysophosphatidylinositol backbone [endoplasmic reticulum membrane] -> sn-2-acyl-1-lysophosphatidylinositol backbone [cytoplasm]
   Note: pseudo-reaction part of the SLIMEr formalism (PR #112); units in mg/gDWh

72. ATP transport, EC 2.7.4.6
   ATP [cytoplasm] + ADP [endoplasmic reticulum membrane] <-> ADP [cytoplasm] + ATP [endoplasmic reticulum membrane]
   MetaNetX MNXR96123
   Note: added after Gapfilling (PR #185); rhea:34999; unknown transporter

Genes: AQY2, AQY1, GAP1

Subsystem: Transport [c, erm]